One subsystem of Gut microbiome atlas model msp_0429, a genome-scale metabolic model of Alistipes timonensis (metagenomic species pangenome msp_0429): 3 reactions.
The model file names no subsystems; reactions are grouped by the subsystem or pathway that their identifiers have in BiGG, VMH, KEGG or MetaCyc, so a group may be only a fragment of its pathway.

1. 3'-Phospho-5'-adenylyl sulfate 3'(2')-phosphohydrolase, EC 3.1.3.7
   H2O + 3-phosphoadenylylsulfate -> Phosphate + H+ + APS  (cytosol)

2. Sulfur:oxygen oxidoreductase, EC 1.13.11.18
   H2O + O2 + S -> H+ + Sulfite  (cytosol)

3. hydrogen-sulfide:NADP+ oxidoreductase, EC 1.8.1.2, 1.8.2.2
   3 NADPH + 4 H+ + Sulfite -> 3 H2O + 3 NADP + H2S  (cytosol)

Subsystem: Sulfur metabolism